A KEGG organism pathway
Organism: Rickettsia rickettsii Hauke (Prokaryotes > Bacteria > Alphaproteobacteria > Rickettsia)
Projected from a reference pathway through KEGG orthologs, so not all of it need apply to this organism.

Interactions and regulation (reference wiring, genes placed by orthology)
Key: -> activation, -| inhibition, => induced expression, =| repressed expression, --- binding, -+- dissociation, ..> indirect effect, -/- lost interaction, ... state change.
Lipopolysaccharide is linked to the complex of RPM_00015 [wzt] + RPM_00020 [wzm] (relation type not given)
Lipoprotein is linked to the complex of RPM_06010 [lolD] + RPM_06005 [lolC_E_F] (relation type not given)
Lipopolysaccharide is linked to the complex of RPM_03710 [lptB] + RPM_06575 [lptG] + RPM_07410 [lptF] (relation type not given)
Heme is linked to the complex of RPM_06740 [ccmA] + RPM_02000 [ccmB] + RPM_07070 [ccmC] (relation type not given)
Phospholipid is linked to the complex of RPM_00750 [mlaF] + RPM_00745 [mlaE] + RPM_00720 [mlaC] + RPM_06165 [mlaD] (relation type not given)
Zinc cation is linked to the complex of RPM_07095 [znuC] + RPM_05325 [znuB] + RPM_00100 [znuA] (relation type not given)
Biotin is linked to RPM_03825 [bioY] (relation type not given)
Biotin is linked to RPM_03825 [bioY] (relation type not given)

Genes
RPM_00720: toluene transport system protein [K07323]
RPM_06165: ABC transporter substrate binding protein [K02067]
RPM_00745: ABC transporter permease protein [K02066]
RPM_00750: ribonucleotide ABC transporter ATP-binding protein [K02065]
RPM_00100: zinc/manganese ABC transporter substrate binding protein [K09815]
RPM_05325: high-affinity zinc uptake system membrane protein [K09816]
RPM_07095: high-affinity zinc uptake system ATP-binding protein [K09817; EC 7.2.2.20]
RPM_03825: BioY family protein [K03523]
RPM_00020: O-antigen export system permease [K09690]
RPM_00015: O-antigen export system ATP-binding protein [K09691; EC 7.5.2.14]
RPM_06005: lipoprotein releasing system, transmembrane protein [K09808]
RPM_06010: lipoprotein releasing system ATP-binding protein LolD [K09810; EC 7.6.2.-]
RPM_07070: heme chaperone heme-lyase [K02195]
RPM_02000: heme exporter protein B [K02194]
RPM_06740: cytochrome c biogenesis protein CcmA [K02193; EC 7.6.2.5]
RPM_07410: hypothetical protein [K07091]
RPM_06575: hypothetical protein [K11720]
RPM_03710: ABC transporter ATP-binding protein [K06861; EC 7.5.2.5]
RPM_03005: phospholipid-lipopolysaccharide ABC transporter [K11085; EC 7.5.2.6]
RPM_02395: type I protein secretion ATP-binding protein [K12536]

This pathway is ABC transporters - Rickettsia rickettsii Hauke.
KEGG pathway rrh02010
Class: Environmental Information Processing > Membrane transport
